One subsystem of Pseudomonas_E_yamanorum_MAG_01__testmultiplegenomes_RAST_fbamodel_SEED_model (TheMEMOLab/SalmonMicrobialGenomeAtlas_SMGA), a genome-scale metabolic model of an organism or community that the file does not name: 6 reactions and 20 genes.
The model file names no subsystems; reactions are grouped by the subsystem or pathway that their identifiers have in BiGG, VMH, KEGG or MetaCyc, so a group may be only a fragment of its pathway.

1. acetaldehyde:NAD+ oxidoreductase (CoA-acetylating), EC 1.2.1.10
   NAD + CoA + Acetaldehyde <=> NADH + Acetyl-CoA + H+  (cytosol_0)
   Genes: Pseudomonas_E_yamanorum_MAG_01__testmultiplegenomes.RAST.CDS.704 or Pseudomonas_E_yamanorum_MAG_01__testmultiplegenomes.RAST.CDS.668 or Pseudomonas_E_yamanorum_MAG_01__testmultiplegenomes.RAST.CDS.534

2. Succinyl-CoA:acetyl-CoA C-acyltransferase, EC 2.3.1.-, 2.3.1.16, 2.3.1.174
   Acetyl-CoA + 5 H+ + Succinyl-CoA => CoA + 3-Oxoadipyl-CoA  (cytosol_0)
   Genes: Pseudomonas_E_yamanorum_MAG_01__testmultiplegenomes.RAST.CDS.1269

3. 2-phenylacetamide amidohydrolase, EC 3.5.1.4
   H2O + H+ + 2-Phenylacetamide <=> NH3 + PACT  (cytosol_0)
   Genes: Pseudomonas_E_yamanorum_MAG_01__testmultiplegenomes.RAST.CDS.1083

4. L-Phenylalanine:2-oxoglutarate aminotransferase, EC 2.6.1.1, 2.6.1.5, 2.6.1.57
   2-Oxoglutarate + L-Phenylalanine <=> L-Glutamate + Phenylpyruvate  (cytosol_0)
   Genes: (Pseudomonas_E_yamanorum_MAG_01__testmultiplegenomes.RAST.CDS.1504 and Pseudomonas_E_yamanorum_MAG_01__testmultiplegenomes.RAST.CDS.2132) or (Pseudomonas_E_yamanorum_MAG_01__testmultiplegenomes.RAST.CDS.1373 or Pseudomonas_E_yamanorum_MAG_01__testmultiplegenomes.RAST.CDS.1142 or Pseudomonas_E_yamanorum_MAG_01__testmultiplegenomes.RAST.CDS.3316 or Pseudomonas_E_yamanorum_MAG_01__testmultiplegenomes.RAST.CDS.1113 or Pseudomonas_E_yamanorum_MAG_01__testmultiplegenomes.RAST.CDS.1875 or Pseudomonas_E_yamanorum_MAG_01__testmultiplegenomes.RAST.CDS.2681 or Pseudomonas_E_yamanorum_MAG_01__testmultiplegenomes.RAST.CDS.1406 or Pseudomonas_E_yamanorum_MAG_01__testmultiplegenomes.RAST.CDS.1647)

5. Phenylpyruvate:oxygen oxidoreductase (hydroxylating,decarboxylating), EC 1.13.11.27
   O2 + Phenylpyruvate => CO2 + 2-Hydroxyphenylacetate  (cytosol_0)
   Genes: Pseudomonas_E_yamanorum_MAG_01__testmultiplegenomes.RAST.CDS.129 or Pseudomonas_E_yamanorum_MAG_01__testmultiplegenomes.RAST.CDS.2568

6. phenylacetyl CoA oxygen oxidoreductase 1 2 epoxidizing, EC 1.14.13.149
   NADPH + O2 + H+ + Phenylacetyl-CoA => H2O + NADP + 2-(1,2-Epoxy-1,2-dihydrophenyl)acetyl-CoA  (cytosol_0)
   Genes: Pseudomonas_E_yamanorum_MAG_01__testmultiplegenomes.RAST.CDS.2792 or Pseudomonas_E_yamanorum_MAG_01__testmultiplegenomes.RAST.CDS.2790 or Pseudomonas_E_yamanorum_MAG_01__testmultiplegenomes.RAST.CDS.2791

Genes: Pseudomonas_E_yamanorum_MAG_01__testmultiplegenomes.RAST.CDS.704, Pseudomonas_E_yamanorum_MAG_01__testmultiplegenomes.RAST.CDS.668, Pseudomonas_E_yamanorum_MAG_01__testmultiplegenomes.RAST.CDS.534, Pseudomonas_E_yamanorum_MAG_01__testmultiplegenomes.RAST.CDS.1083, Pseudomonas_E_yamanorum_MAG_01__testmultiplegenomes.RAST.CDS.129, Pseudomonas_E_yamanorum_MAG_01__testmultiplegenomes.RAST.CDS.2568, Pseudomonas_E_yamanorum_MAG_01__testmultiplegenomes.RAST.CDS.1269, Pseudomonas_E_yamanorum_MAG_01__testmultiplegenomes.RAST.CDS.1504, Pseudomonas_E_yamanorum_MAG_01__testmultiplegenomes.RAST.CDS.2132, Pseudomonas_E_yamanorum_MAG_01__testmultiplegenomes.RAST.CDS.1373, Pseudomonas_E_yamanorum_MAG_01__testmultiplegenomes.RAST.CDS.1142, Pseudomonas_E_yamanorum_MAG_01__testmultiplegenomes.RAST.CDS.3316, Pseudomonas_E_yamanorum_MAG_01__testmultiplegenomes.RAST.CDS.1113, Pseudomonas_E_yamanorum_MAG_01__testmultiplegenomes.RAST.CDS.1875, Pseudomonas_E_yamanorum_MAG_01__testmultiplegenomes.RAST.CDS.2681, Pseudomonas_E_yamanorum_MAG_01__testmultiplegenomes.RAST.CDS.1406, Pseudomonas_E_yamanorum_MAG_01__testmultiplegenomes.RAST.CDS.1647, Pseudomonas_E_yamanorum_MAG_01__testmultiplegenomes.RAST.CDS.2792, Pseudomonas_E_yamanorum_MAG_01__testmultiplegenomes.RAST.CDS.2790, Pseudomonas_E_yamanorum_MAG_01__testmultiplegenomes.RAST.CDS.2791

Subsystem: Phenylalanine metabolism